Nitrogen metabolism in Cereibacter sphaeroides ATCC 17025
Subsystem of KBase model GCF_000016405.1, a genome-scale metabolic model of Cereibacter sphaeroides ATCC 17025. It holds 4 reactions and 8 genes.
The model file names no subsystems; reactions are grouped by the subsystem or pathway that their identifiers have in BiGG, VMH, KEGG or MetaCyc, so a group may be only a fragment of its pathway.

1. nitrous-oxide:NAD+ oxidoreductase, EC 1.7.1.14
   NADH + H+ + 2 NO <-> H2O + NAD + Nitrous oxide  (cytosol)
   Genes: RSPH17025_RS04930 or RSPH17025_RS04935

2. nitric-oxide:oxidized azurin oxidoreductase, EC 1.7.2.1
   H2O + NO + Oxidized azurin <-> 2 H+ + Nitrite + Reduced azurin  (cytosol)
   Genes: RSPH17025_RS08130

3. carbonate hydro-lyase (carbon-dioxide-forming), EC 4.2.1.1
   H+ + H2CO3 <-> H2O + CO2  (cytosol)
   Genes: RSPH17025_RS11885 and RSPH17025_RS00180

4. reduced ferredoxin:dinitrogen oxidoreductase (ATP-hydrolysing), EC 1.18.6.1
   16 H2O + 16 ATP + N2 + 8 Reducedferredoxin <-> 16 ADP + 16 Phosphate + 2 NH3 + 6 H+ + 8 Oxidizedferredoxin + H2  (cytosol)
   Genes: RSPH17025_RS06310 or RSPH17025_RS06315 or RSPH17025_RS06305